Fatty acid biosynthesis in Fructilactobacillus florum
Subsystem of Lactobacillus florum 8D (Tjmoutinho/Lactobacillus), a genome-scale metabolic model of Fructilactobacillus florum. It holds 18 reactions and 4 genes.
The model file names no subsystems; reactions are grouped by the subsystem or pathway that their identifiers have in BiGG, VMH, KEGG or MetaCyc, so a group may be only a fragment of its pathway.

1. Dodecanoyl-[acyl-carrier protein]:malonyl-CoA C-acyltransferase(decarboxylating, oxoacyl- and enoyl-reducing), EC 1.3.1.9, 2.3.1.86
   NADH + 2 H+ + (2E)-Dodecenoyl-[acp] => NAD + Dodecanoyl-ACP  (cytosol)
   Genes: 1221538_._3_._peg_._730

2. dodecanoyl-[acyl-carrier-protein]:malonyl-[acyl-carrier-protein] C-acyltransferase (decarboxylating), EC 2.3.1.179, 2.3.1.180, 2.3.1.41
   Dodecanoyl-ACP + Malonyl-acyl-carrierprotein- => CO2 + 3-oxotetradecanoyl-acp + ACP  (cytosol)
   Genes: 1221538_._3_._peg_._720 and 1221538_._3_._peg_._724

3. [Acyl-carrier-protein] acetyltransferase
   CoA + H+ + hexadecanoyl-acp <=> Palmitoyl-CoA + ACP  (cytosol)
   Genes: 1221538_._3_._peg_._722

4. Malonyl-CoA:[acyl-carrier-protein] S-malonyltransferase, EC 2.3.1.39, 2.3.1.85, 2.3.1.86
   H+ + Malonyl-CoA + ACP <=> CoA + Malonyl-acyl-carrierprotein-  (cytosol)
   Genes: 1221538_._3_._peg_._722

5. butyryl-[acyl-carrier protein]:malonyl-[acyl-carrier-protein] C-acyltransferase (decarboxylating), EC 2.3.1.179, 2.3.1.180, 2.3.1.41
   Butyryl-ACP + Malonyl-acyl-carrierprotein- => CO2 + 3-Oxohexanoyl-[acp] + ACP  (cytosol)
   Genes: 1221538_._3_._peg_._720 and 1221538_._3_._peg_._724

6. acetyl-CoA:[acyl-carrier-protein] S-acetyltransferase, EC 2.3.1.179, 2.3.1.180, 2.3.1.38
   Acetyl-CoA + ACP <=> CoA + Acetyl-ACP  (cytosol)
   Genes: 1221538_._3_._peg_._720 and 1221538_._3_._peg_._724

7. Acyl-[acyl-carrier-protein]:malonyl-[acyl-carrier-protein] C-acyltransferase (decarboxylating), EC 2.3.1.179, 2.3.1.180, 2.3.1.41
   Malonyl-acyl-carrierprotein- + Acetyl-ACP => CO2 + Acetoacetyl-ACP + ACP  (cytosol)
   Genes: 1221538_._3_._peg_._720 and 1221538_._3_._peg_._724

8. hexanoyl-[acyl-carrier protein]:malonyl-[acyl-carrier-protein] C-acyltransferase (decarboxylating), EC 2.3.1.179, 2.3.1.180, 2.3.1.41
   H+ + Hexanoyl-ACP + Malonyl-acyl-carrierprotein- => CO2 + 3-oxooctanoyl-acp + ACP  (cytosol)
   Genes: 1221538_._3_._peg_._720 and 1221538_._3_._peg_._724

9. Decanoyl-[acyl-carrier protein]:malonyl-[acyl-carrier-protein] C-acyltransferase (decarboxylating), EC 2.3.1.179, 2.3.1.180, 2.3.1.41
   Decanoyl-ACP + Malonyl-acyl-carrierprotein- => CO2 + 3-oxododecanoyl-acp + ACP  (cytosol)
   Genes: 1221538_._3_._peg_._720 and 1221538_._3_._peg_._724

10. Tetradecanoyl-[acyl-carrier protein]:malonyl-[acyl-carrier-protein] C-acyltransferase (decarboxylating), EC 2.3.1.179, 2.3.1.180, 2.3.1.41
   Myristoyl-ACP + Malonyl-acyl-carrierprotein- => CO2 + 3-oxohexadecanoyl-acp + ACP  (cytosol)
   Genes: 1221538_._3_._peg_._720 and 1221538_._3_._peg_._724

11. Octanoyl-[acyl-carrier protein]:malonyl-[acyl-carrier-protein] C-acyltransferase (decarboxylating), EC 2.3.1.179, 2.3.1.180, 2.3.1.41
   Octanoyl-ACP + Malonyl-acyl-carrierprotein- => CO2 + 3-oxodecanoyl-acp + ACP  (cytosol)
   Genes: 1221538_._3_._peg_._720 and 1221538_._3_._peg_._724

12. Decanoyl-[acyl-carrier protein]:malonyl-CoA C-acyltransferase(decarboxylating, oxoacyl- and enoyl-reducing), EC 1.3.1.9, 2.3.1.86
   NADH + 2 H+ + (2E)-Decenoyl-[acp] => NAD + Decanoyl-ACP  (cytosol)
   Genes: 1221538_._3_._peg_._730

13. Butyryl-[acyl-carrier protein]:malonyl-CoA C-acyltransferase(decarboxylating, oxoacyl- and enoyl-reducing), EC 1.3.1.9, 2.3.1.86
   NADH + 2 H+ + But-2-enoyl-[acyl-carrier protein] => NAD + Butyryl-ACP  (cytosol)
   Genes: 1221538_._3_._peg_._730

14. rxn07579, EC 1.3.1.-, 1.3.1.9
   NADH + H+ + (2E)-Octadecenoyl-[acp] <=> NAD + Stearoyl-[acyl-carrier protein]  (cytosol)
   Genes: 1221538_._3_._peg_._730

15. Octanoyl-[acyl-carrier protein]:malonyl-CoA C-acyltransferase(decarboxylating, oxoacyl- and enoyl-reducing), EC 1.3.1.9, 2.3.1.86
   NADH + H+ + (2E)-Octenoyl-[acp] => NAD + Octanoyl-ACP  (cytosol)
   Genes: 1221538_._3_._peg_._730

16. Hexadecanoyl-[acyl-carrier protein]:malonyl-CoA C-acyltransferase(decarboxylating, oxoacyl- and enoyl-reducing), EC 1.3.1.9, 2.3.1.86
   NADH + H+ + (2E)-Hexadecenoyl-[acp] => NAD + hexadecanoyl-acp  (cytosol)
   Genes: 1221538_._3_._peg_._730

17. Tetradecanoyl-[acyl-carrier protein]:malonyl-CoA C-acyltransferase(decarboxylating, oxoacyl- and enoyl-reducing), EC 1.3.1.9, 2.3.1.86
   NADH + 2 H+ + (2E)-Tetradecenoyl-[acp] => NAD + Myristoyl-ACP  (cytosol)
   Genes: 1221538_._3_._peg_._730

18. Hexanoyl-[acyl-carrier protein]:malonyl-CoA C-acyltransferase(decarboxylating, oxoacyl- and enoyl-reducing), EC 1.3.1.9, 2.3.1.86
   NADH + H+ + (2E)-Hexenoyl-[acp] => NAD + Hexanoyl-ACP  (cytosol)
   Genes: 1221538_._3_._peg_._730